SRR9205562.asm1 (Gibbons-Lab/2021_microbiome_course_data): Carbohydrate Metabolism
Organism: an organism or community that the file does not name
8 reactions and 5 genes.
The model file names no subsystems; reactions are grouped by the subsystem or pathway that their identifiers have in BiGG, VMH, KEGG or MetaCyc, so a group may be only a fragment of its pathway.

- Acetate + ATP -> Acetyl adenylate + Diphosphate in the cytosol. Acetate CoA ligase AMP-forming, encoded by k141_93_408.
- Acetyl adenylate + CoA <-> Acetyl-CoA + AMP in the cytosol. Acetyl adenylate CoA ligase AMP-forming, encoded by k141_93_408.
- D-Glucose <-> Beta-D-Glucose in the cytosol. Alpha-D-Glucose 1-epimerase, no gene assigned.
- ATP + Beta-D-Glucose -> ADP + Beta D glucose 6 phosphate + H+ in the cytosol. ATP D-glucose 6-phosphotransferase, encoded by k141_95_60.
- ATP + D-Gluconate -> 6-Phospho-D-gluconate + ADP + H+ in the cytosol. Gluconokinase, encoded by k141_91_9.
- Alpha D-glucose <-> D-Glucose in the cytosol. Aldose 1-epimerase (EC 5.1.3.3), encoded by k141_35_26.
- ATP + D-Glucose -> ADP + D-Glucose 6-phosphate + H+ in the cytosol. Hexokinase (D-glucose:ATP), encoded by k141_95_60.
- ATP + D-Ribose -> ADP + Alpha-D-Ribose 5-phosphate + H+ in the cytosol. Ribokinase reversible, encoded by k141_1_2.